One subsystem of 712430.0 (lanl/friendlyNets), a genome-scale metabolic model of Peptoniphilus sp. oral taxon 375: 4 reactions and 6 genes.
The model file names no subsystems; reactions are grouped by the subsystem or pathway that their identifiers have in BiGG, VMH, KEGG or MetaCyc, so a group may be only a fragment of its pathway.

1. glycerone-phosphate phosphate-lyase (methylglyoxal-forming), EC 4.2.3.3
   Glycerone-phosphate => 2-Oxopropanal + Phosphate  (cytosol)
   Genes: MBS4871857.1

2. propanoyl-CoA:phosphate propanoyltransferase, EC 2.3.1.-, 2.3.1.222, 2.3.1.8
   Propionyl-CoA + Phosphate <=> Propionyl phosphate + CoA  (cytosol)
   Genes: MBS4872023.1

3. Propane-1,3-diol:NAD+ 1-oxidoreductase, EC 1.1.1.1, 1.1.1.202
   Propanal + NADH + H+ <=> Optal + NAD  (cytosol)
   Genes: MBS4872148.1 or MBS4872157.1

4. Acetoacetyl-CoA:acetate CoA-transferase, EC 2.8.3.-, 2.8.3.8
   Acetate + Acetoacetyl-CoA <=> Acetyl-CoA + Acetoacetate  (cytosol)
   Genes: MBS4871620.1 or MBS4871619.1

Subsystem: Propanoate metabolism